# Purine metabolism - Limosilactobacillus fermentum IFO 3956
KEGG pathway lfe00230
Organism: Limosilactobacillus fermentum IFO 3956 (Prokaryotes > Bacteria > Bacilli > Limosilactobacillus)
Genes are placed on KEGG's reference pathway by orthology. The organism may not use every step.
Class: Metabolism > Nucleotide metabolism

[De novo purine biosynthesis, PRPP + glutamine => IMP (module M00048, complete in this genome)]
1. 5-Phospho-alpha-D-ribose 1-diphosphate + L-Glutamine => 5-Phosphoribosylamine. 5-Phosphoribosylamine + Diphosphate + L-Glutamate <=> L-Glutamine + 5-Phospho-alpha-D-ribose 1-diphosphate + H2O (R01072, EC 2.4.2.14). Catalysed by amidophosphoribosyltransferase: LAF_0128.
2. 5-Phosphoribosylamine => 5'-Phosphoribosylglycinamide. ATP + 5-Phosphoribosylamine + Glycine <=> ADP + Orthophosphate + 5'-Phosphoribosylglycinamide (R04144, EC 6.3.4.13). Catalysed by phosphoribosylamine---glycine ligase: LAF_0132.
3. 5'-Phosphoribosylglycinamide => 5'-Phosphoribosyl-N-formylglycinamide. 10-Formyltetrahydrofolate + 5'-Phosphoribosylglycinamide <=> Tetrahydrofolate + 5'-Phosphoribosyl-N-formylglycinamide (R04325, EC 2.1.2.2). Catalysed by phosphoribosylglycinamide formyltransferase 1: LAF_0130.
4. 5'-Phosphoribosyl-N-formylglycinamide => 2-(Formamido)-N1-(5'-phosphoribosyl)acetamidine. ATP + 5'-Phosphoribosyl-N-formylglycinamide + L-Glutamine + H2O <=> ADP + Orthophosphate + 2-(Formamido)-N1-(5'-phosphoribosyl)acetamidine + L-Glutamate (R04463, EC 6.3.5.3). Catalysed by phosphoribosylformylglycinamidine synthase subunit PurS: LAF_0125; phosphoribosylformylglycinamidine synthase subunit PurQ / glutaminase: LAF_0126; phosphoribosylformylglycinamidine synthase subunit PurL: LAF_0127.
5. 2-(Formamido)-N1-(5'-phosphoribosyl)acetamidine => Aminoimidazole ribotide. ATP + 2-(Formamido)-N1-(5'-phosphoribosyl)acetamidine <=> ADP + Orthophosphate + Aminoimidazole ribotide (R04208, EC 6.3.3.1). Catalysed by phosphoribosylformylglycinamidine cyclo-ligase: LAF_0129.
6. Aminoimidazole ribotide => 5-Carboxyamino-1-(5-phospho-D-ribosyl)imidazole. ATP + Aminoimidazole ribotide + HCO3- <=> ADP + Orthophosphate + 5-Carboxyamino-1-(5-phospho-D-ribosyl)imidazole (R07404, EC 6.3.4.18). Catalysed by 5-(carboxyamino)imidazole ribonucleotide synthase: LAF_0119, LAF_1477.
7. 5-Carboxyamino-1-(5-phospho-D-ribosyl)imidazole <=> 1-(5-Phospho-D-ribosyl)-5-amino-4-imidazolecarboxylate (R07405, EC 5.4.99.18). Catalysed by 5-(carboxyamino)imidazole ribonucleotide mutase: LAF_0118.
8. 1-(5-Phospho-D-ribosyl)-5-amino-4-imidazolecarboxylate <=> 1-(5'-Phosphoribosyl)-5-amino-4-(N-succinocarboxamide)-imidazole. ATP + 1-(5-Phospho-D-ribosyl)-5-amino-4-imidazolecarboxylate + L-Aspartate <=> ADP + Orthophosphate + 1-(5'-Phosphoribosyl)-5-amino-4-(N-succinocarboxamide)-imidazole (R04591, EC 6.3.2.6). Catalysed by phosphoribosylaminoimidazole-succinocarboxamide synthase: LAF_0124.
9. 1-(5'-Phosphoribosyl)-5-amino-4-(N-succinocarboxamide)-imidazole <=> 1-(5'-Phosphoribosyl)-5-amino-4-imidazolecarboxamide. 1-(5'-Phosphoribosyl)-5-amino-4-(N-succinocarboxamide)-imidazole <=> Fumarate + 1-(5'-Phosphoribosyl)-5-amino-4-imidazolecarboxamide (R04559, EC 4.3.2.2). Catalysed by adenylosuccinate lyase: LAF_0120.
10. 1-(5'-Phosphoribosyl)-5-amino-4-imidazolecarboxamide => 1-(5'-Phosphoribosyl)-5-formamido-4-imidazolecarboxamide. 10-Formyltetrahydrofolate + 1-(5'-Phosphoribosyl)-5-amino-4-imidazolecarboxamide <=> Tetrahydrofolate + 1-(5'-Phosphoribosyl)-5-formamido-4-imidazolecarboxamide (R04560, EC 2.1.2.3). Catalysed by phosphoribosylaminoimidazolecarboxamide formyltransferase / IMP cyclohydrolase: LAF_0131.
11. 1-(5'-Phosphoribosyl)-5-formamido-4-imidazolecarboxamide <=> IMP. IMP + H2O <=> 1-(5'-Phosphoribosyl)-5-formamido-4-imidazolecarboxamide (R01127, EC 3.5.4.10). Catalysed by phosphoribosylaminoimidazolecarboxamide formyltransferase / IMP cyclohydrolase: LAF_0131.

[Adenine ribonucleotide biosynthesis, IMP => ADP,ATP (module M00049, complete in this genome)]
1. IMP => N6-(1,2-Dicarboxyethyl)-AMP. GTP + IMP + L-Aspartate <=> GDP + Orthophosphate + N6-(1,2-Dicarboxyethyl)-AMP (R01135, EC 6.3.4.4). Catalysed by adenylosuccinate synthase: LAF_0044.
2. N6-(1,2-Dicarboxyethyl)-AMP => AMP. N6-(1,2-Dicarboxyethyl)-AMP <=> Fumarate + AMP (R01083, EC 4.3.2.2). Catalysed by adenylosuccinate lyase: LAF_0120.
3. AMP <=> ADP. ATP + AMP <=> 2 ADP (R00127, EC 2.7.4.3). Catalysed by adenylate kinase: LAF_1494.
4. ADP <=> ATP. ATP + NDP <=> ADP + Nucleoside triphosphate (R00331, EC 2.7.4.6). Catalysed by nucleoside-diphosphate kinase: LAF_1008.

[Deoxyribonucleotide biosynthesis, ADP/GDP/CDP/UDP => dATP/dGTP/dCTP/dUTP (module M00053, complete in this genome)]
1. ADP => dADP. dADP + Thioredoxin disulfide + H2O <=> Thioredoxin + ADP (R02017, EC 1.17.4.1). Catalysed by ribonucleoside-diphosphate reductase alpha chain: LAF_0280, LAF_1674; ribonucleoside-diphosphate reductase beta chain: LAF_0279, LAF_1672, LAF_1673.
2. dADP <=> dATP. ATP + dADP <=> ADP + dATP (R01137, EC 2.7.4.6). Catalysed by nucleoside-diphosphate kinase: LAF_1008.
3. New starting compound: GDP => dGDP. dGDP + Thioredoxin disulfide + H2O <=> GDP + Thioredoxin (R02019, EC 1.17.4.1). Catalysed by ribonucleoside-diphosphate reductase alpha chain: LAF_0280, LAF_1674; ribonucleoside-diphosphate reductase beta chain: LAF_0279, LAF_1672, LAF_1673.
4. dGDP <=> dGTP. ATP + dGDP <=> ADP + dGTP (R01857, EC 2.7.4.6). Catalysed by nucleoside-diphosphate kinase: LAF_1008.
5. New starting compound: CDP => dCDP. dCDP + Thioredoxin disulfide + H2O <=> Thioredoxin + CDP (R02024, EC 1.17.4.1). Catalysed by ribonucleoside-diphosphate reductase alpha chain: LAF_0280, LAF_1674; ribonucleoside-diphosphate reductase beta chain: LAF_0279, LAF_1672, LAF_1673.
6. dCDP => dCTP. ATP + dCDP <=> ADP + dCTP (R02326, EC 2.7.4.6). Catalysed by nucleoside-diphosphate kinase: LAF_1008.
7. New starting compound: UDP => dUDP. dUDP + Thioredoxin disulfide + H2O <=> Thioredoxin + UDP (R02018, EC 1.17.4.1). Catalysed by ribonucleoside-diphosphate reductase alpha chain: LAF_0280, LAF_1674; ribonucleoside-diphosphate reductase beta chain: LAF_0279, LAF_1672, LAF_1673.
8. dUDP => dUTP. ATP + dUDP <=> ADP + dUTP (R02331, EC 2.7.4.6). Catalysed by nucleoside-diphosphate kinase: LAF_1008.

[Guanine ribonucleotide biosynthesis, IMP => GDP,GTP (module M00050, partly present)]
1. IMP => Xanthosine 5'-phosphate. IMP + NAD+ + H2O <=> Xanthosine 5'-phosphate + NADH + H+ (R01130, EC 1.1.1.205). Catalysed by IMP dehydrogenase: LAF_0081.
2. Xanthosine 5'-phosphate => GMP. Reaction R01230 or R01231. No gene is listed for this step.
3. GMP <=> GDP. ATP + GMP <=> ADP + GDP (R00332, EC 2.7.4.8). Catalysed by guanylate kinase: LAF_1666, LAF_1255.
4. GDP <=> GTP. ATP + GDP <=> ADP + GTP (R00330, EC 2.7.4.6). Catalysed by nucleoside-diphosphate kinase: LAF_1008.

[Further reactions]
- Guanine => Xanthine. Guanine + H2O <=> Xanthine + Ammonia (R01676, EC 3.5.4.3). Catalysed by guanine deaminase: LAF_1014.
- D-Ribose 5-phosphate => 5-Phospho-alpha-D-ribose 1-diphosphate. ATP + D-Ribose 5-phosphate <=> AMP + 5-Phospho-alpha-D-ribose 1-diphosphate (R01049, EC 2.7.6.1). Catalysed by ribose-phosphate pyrophosphokinase: LAF_0196, LAF_0594.
- 1-(5'-Phosphoribosyl)-5-amino-4-imidazolecarboxamide <=> 5-Amino-4-imidazolecarboxyamide. 1-(5'-Phosphoribosyl)-5-amino-4-imidazolecarboxamide + Diphosphate <=> 5-Amino-4-imidazolecarboxyamide + 5-Phospho-alpha-D-ribose 1-diphosphate (R04378, EC 2.4.2.7). Catalysed by adenine phosphoribosyltransferase: LAF_0630, LAF_0926.
- Hypoxanthine => IMP. IMP + Diphosphate <=> Hypoxanthine + 5-Phospho-alpha-D-ribose 1-diphosphate (R01132, EC 2.4.2.8). Catalysed by hypoxanthine phosphoribosyltransferase: LAF_0220.
- dAMP <=> dADP. ATP + dAMP <=> ADP + dADP (R01547, EC 2.7.4.3). Catalysed by adenylate kinase: LAF_1494.
- AMP <=> Adenine. AMP + Diphosphate <=> Adenine + 5-Phospho-alpha-D-ribose 1-diphosphate (R00190, EC 2.4.2.7). Catalysed by adenine phosphoribosyltransferase: LAF_0630, LAF_0926.
- Xanthine => Xanthosine 5'-phosphate. Xanthosine 5'-phosphate + Diphosphate <=> Xanthine + 5-Phospho-alpha-D-ribose 1-diphosphate (R02142, EC 2.4.2.22, 2.4.2.8). Catalysed by hypoxanthine phosphoribosyltransferase: LAF_0220; xanthine phosphoribosyltransferase: LAF_1478.
- Allantoate => (S)-Ureidoglycine. Allantoate + H2O <=> (S)-Ureidoglycine + Ammonia + CO2 (R02423, EC 3.5.3.9). Catalysed by allantoate deiminase: LAF_0160.
- (S)-Ureidoglycine => (S)-Ureidoglycolate. (S)-Ureidoglycine + H2O <=> (S)-Ureidoglycolate + Ammonia (R05554, EC 3.5.3.26). Catalysed by (S)-ureidoglycine aminohydrolase: LAF_0162.
- (S)-Ureidoglycolate => Oxalureate. (S)-Ureidoglycolate + NAD+ <=> Oxalureate + NADH + H+ (R02935, EC 1.1.1.350). Catalysed by ureidoglycolate dehydrogenase (NAD+): LAF_0163.
- Carbamoyl phosphate => HCO3- + Ammonia. ATP + Ammonia + HCO3- <=> ADP + Carbamoyl phosphate + H2O (R00150, EC 2.7.2.2). Catalysed by carbamate kinase: LAF_0299.
- (S)-Ureidoglycolate => Oxalureate. (S)-Ureidoglycolate + NADP+ <=> Oxalureate + NADPH + H+ (R02936, EC 1.1.1.154). Catalysed by ureidoglycolate dehydrogenase (NAD+): LAF_0163.
- P1,P4-Bis(5'-adenosyl)tetraphosphate => ATP. P1,P4-Bis(5'-adenosyl)tetraphosphate + H2O <=> ATP + AMP (R00184, EC 3.6.1.17). Catalysed by bis(5'-nucleosidyl)-tetraphosphatase: LAF_1667.
- ATP => dATP. ATP + Formate <=> dATP + CO2 + H2O (R11634, EC 1.1.98.6). Catalysed by ribonucleoside-triphosphate reductase (formate): LAF_1376.
- Guanine => GMP. GMP + Diphosphate <=> Guanine + 5-Phospho-alpha-D-ribose 1-diphosphate (R01229, EC 2.4.2.22, 2.4.2.8). Catalysed by hypoxanthine phosphoribosyltransferase: LAF_0220; xanthine phosphoribosyltransferase: LAF_1478.
- dGTP => dGMP. dGTP + H2O <=> dGMP + Diphosphate (R01855, EC 3.6.1.-). Catalysed by XTP/dITP diphosphohydrolase: LAF_0532, LAF_1337.
- dGMP <=> dGDP. ATP + dGMP <=> ADP + dGDP (R02090, EC 2.7.4.8). Catalysed by guanylate kinase: LAF_1666, LAF_1255.
- N6-Succino-2-amino-2'-deoxyadenylate => dZMP. N6-Succino-2-amino-2'-deoxyadenylate <=> dZMP + Fumarate (R12851, EC 4.3.2.2). Catalysed by adenylosuccinate lyase: LAF_0120.
- dZMP => dZDP. dZMP + ATP <=> dZDP + ADP (R12852, EC 2.7.4.8). Catalysed by guanylate kinase: LAF_1666, LAF_1255.
- dZDP => dZTP. dZDP + ATP <=> dZTP + ADP (R12853, EC 2.7.4.6). Catalysed by nucleoside-diphosphate kinase: LAF_1008.
- GTP => Guanosine 3'-diphosphate 5'-triphosphate. ATP + GTP <=> AMP + Guanosine 3'-diphosphate 5'-triphosphate (R00429, EC 2.7.6.5). Catalysed by GTP diphosphokinase / guanosine-3',5'-bis(diphosphate) 3'-diphosphatase: LAF_0811; GTP pyrophosphokinase: LAF_0560, LAF_1644.
- Guanosine 3'-diphosphate 5'-triphosphate <=> Guanosine 3',5'-bis(diphosphate). Guanosine 3'-diphosphate 5'-triphosphate + H2O <=> Guanosine 3',5'-bis(diphosphate) + Orthophosphate (R03409, EC 3.6.1.11, 3.6.1.40). Catalysed by exopolyphosphatase / guanosine-5'-triphosphate,3'-diphosphate pyrophosphatase: LAF_0180, LAF_0295, LAF_0293.
- Guanosine 3',5'-bis(diphosphate) <=> GDP. Guanosine 3',5'-bis(diphosphate) + H2O <=> GDP + Diphosphate (R00336, EC 3.1.7.2). Catalysed by GTP diphosphokinase / guanosine-3',5'-bis(diphosphate) 3'-diphosphatase: LAF_0811.
- GTP => P1,P4-Bis(5'-guanosyl) tetraphosphate. P1,P4-Bis(5'-guanosyl) tetraphosphate + H2O <=> GTP + GMP (R01232, EC 3.6.1.17). Catalysed by bis(5'-nucleosidyl)-tetraphosphatase: LAF_1667.
- GTP => dGTP. GTP + Formate <=> dGTP + CO2 + H2O (R11633, EC 1.1.98.6). Catalysed by ribonucleoside-triphosphate reductase (formate): LAF_1376.
- IDP <=> ITP. ATP + IDP <=> ADP + ITP (R00722, EC 2.7.4.6). Catalysed by nucleoside-diphosphate kinase: LAF_1008.
- ITP => IMP. ITP + H2O <=> IMP + Diphosphate (R00720, EC 3.6.1.66). Catalysed by XTP/dITP diphosphohydrolase: LAF_0532, LAF_1337.
- ADP-ribose => D-Ribose 5-phosphate. ADP-ribose + H2O <=> AMP + D-Ribose 5-phosphate (R01054, EC 3.6.1.13, 3.6.1.-). Catalysed by ADP-ribose diphosphatase: LAF_0584.
- alpha-D-Ribose 1-phosphate <=> D-Ribose 5-phosphate (R01057, EC 5.4.2.2). Catalysed by phosphoglucomutase: LAF_0350.
- P1,P4-Bis(5'-xanthosyl) tetraphosphate => XTP. P1,P4-Bis(5'-xanthosyl) tetraphosphate + H2O <=> XTP + Xanthosine 5'-phosphate (R02805, EC 3.6.1.17). Catalysed by bis(5'-nucleosidyl)-tetraphosphatase: LAF_1667.
- XTP => Xanthosine 5'-phosphate. XTP + H2O <=> Xanthosine 5'-phosphate + Diphosphate (R02720, EC 3.6.1.66). Catalysed by XTP/dITP diphosphohydrolase: LAF_0532, LAF_1337.
- dIDP <=> dITP. ATP + dIDP <=> ADP + dITP (R03530, EC 2.7.4.6). Catalysed by nucleoside-diphosphate kinase: LAF_1008.
- dITP => 2'-Deoxyinosine 5'-phosphate. dITP + H2O <=> 2'-Deoxyinosine 5'-phosphate + Diphosphate (R03531, EC 3.6.1.66). Catalysed by XTP/dITP diphosphohydrolase: LAF_0532, LAF_1337.

[Modules complete in this genome]
- De novo purine biosynthesis, PRPP + glutamine => IMP (M00048)
- Adenine ribonucleotide biosynthesis, IMP => ADP,ATP (M00049)
- Deoxyribonucleotide biosynthesis, ADP/GDP/CDP/UDP => dATP/dGTP/dCTP/dUTP (M00053)
- PRPP biosynthesis, ribose-5P => PRPP (M00005)
